Listeria_monocytogenes_SLCC_2540 (opencobra/cobratoolbox): Phenylalanine metabolism
Organism: Listeria monocytogenes
11 reactions and 15 genes.

1. 3-deoxy-D-arabino-heptulosonate 7-phosphate synthetase (DDPA), EC 2.5.1.54
   D-Erythrose 4-phosphate + H2O + Phosphoenolpyruvate => 2-Dehydro-3-deoxy-D-arabino-heptonate 7-phosphate + phosphate  (cytosol)
   Genes: 879089.6.peg.1680

2. 3-dehydroquinate synthase (DHQS), EC 4.2.3.4
   2-Dehydro-3-deoxy-D-arabino-heptonate 7-phosphate => 3-Dehydroquinate + phosphate  (cytosol)
   Genes: 879089.6.peg.2008

3. 3-dehydroquinate dehydratase, irreversible (DHQTi), EC 4.2.1.10
   3-Dehydroquinate => 3-Dehydroshikimate + H2O  (cytosol)
   Genes: 879089.6.peg.496

4. shikimate dehydrogenase (SHK3Dr), EC 1.1.1.25, 1.1.1.282
   3-Dehydroshikimate + H+ + NADPH <=> NADP+ + Shikimate  (cytosol)
   Genes: (879089.6.peg.2333 or 879089.6.peg.495) or 879089.6.peg.1571

5. shikimate kinase (SHKK), EC 2.7.1.71
   ATP + Shikimate => ADP + H+ + Shikimate 5-phosphate  (cytosol)
   Genes: 879089.6.peg.1830

6. 3-phosphoshikimate 1-carboxyvinyltransferase (PSCVT), EC 2.5.1.19
   Phosphoenolpyruvate + Shikimate 5-phosphate <=> 5-O-(1-Carboxyvinyl)-3-phosphoshikimate + phosphate  (cytosol)
   Genes: 879089.6.peg.2004

7. chorismate synthase (CHORS), EC 4.2.3.5
   5-O-(1-Carboxyvinyl)-3-phosphoshikimate => chorismate + phosphate  (cytosol)
   Genes: 879089.6.peg.2009

8. chorismate mutase (CHORM), EC 5.4.99.5
   chorismate => Prephenate  (cytosol)
   Genes: 879089.6.peg.1680 or 879089.6.peg.2007

9. L-arogenate:2-oxoglutarate aminotransferase (LARGNAT)
   L-Arogenate + Oxaloacetate <=> L-aspartate(1-) + Prephenate  (cytosol)
   Genes: 879089.6.peg.2006 or 879089.6.peg.2405

10. prephenate dehydratase (PPNDH), EC 4.2.1.51, 4.2.1.91
   H+ + Prephenate => CO2 + H2O + keto-phenylpyruvate  (cytosol)
   Genes: 879089.6.peg.1617

11. Phenylalanine Transaminase (PHETA1), EC 2.6.1.1, 2.6.1.5, 2.6.1.57
   2-Oxoglutarate + L-phenylalanine <=> L-glutamate(1-) + keto-phenylpyruvate  (cytosol)
   Genes: 879089.3.peg.2006 or 879089.3.peg.2405

Genes: 879089.6.peg.1680, 879089.6.peg.2007, 879089.6.peg.2009, 879089.6.peg.2008, 879089.6.peg.496, 879089.6.peg.2006, 879089.6.peg.2405, 879089.3.peg.2006, 879089.3.peg.2405, 879089.6.peg.1617, 879089.6.peg.2004, 879089.6.peg.2333, 879089.6.peg.495, 879089.6.peg.1571, 879089.6.peg.1830